Pentose and glucuronate interconversions in Parascardovia denticolens DSM 10105 JCM 12538
Subsystem of AGORA2 Parascardovia denticolens DSM 10105 JCM 12538, a genome-scale metabolic model of Parascardovia denticolens DSM 10105 JCM 12538, version 2.01. It holds 3 reactions and 3 genes.
Reactions are grouped by the subsystem they have in other AGORA2 strains.

1. L-arabinose isomerase, EC 5.3.1.4
   L-arabinose <=> L-Ribulose  (cytoplasm)
   Genes: PSDT_RS01600

2. 2-dehydro-3-deoxygluconokinase, EC 2.7.1.178, 2.7.1.45
   2-Dehydro-3-deoxy-D-gluconate + ATP => 2-Dehydro-3-deoxy-D-gluconate 6-phosphate + ADP + proton  (cytoplasm)
   Genes: PSDT_RS05150

3. L-ribulose-phosphate 4-epimerase, EC 5.1.3.4
   L-Ribulose 5-phosphate <=> D-xylulose 5-phosphate(2-)  (cytoplasm)
   Genes: PSDT_RS01595